AGORA2 Streptococcus pneumoniae 2070109: Pentose and glucuronate interconversions
Organism: Streptococcus pneumoniae 2070109
6 reactions and 6 genes.

reaction | equation | compartment | EC | gene rule | PMID
L-arabinitol:NADP oxidoreductase | L-arabinitol + NADP+ <-> L-arabinose + H+ + NADPH | cytosol | 1.1.1.21 | AMCSP04_RS06580 or AMCSP04_RS13155 | -
L-arabinose isomerase | L-arabinose <-> L-Ribulose | cytosol | 5.3.1.4 | - | -
2-dehydro-3-deoxygluconokinase | 2-Dehydro-3-deoxy-D-gluconate + ATP -> 2-Dehydro-3-deoxy-D-gluconate 6-phosphate + ADP + H+ | cytosol | 2.7.1.178, 2.7.1.45 | AMCSP04_RS04555 | -
L-ribulose-5-phosphate 3-epimerase | L-Ribulose 5-phosphate <-> L-Xylulose 5-phosphate | cytosol | 5.1.3.22, 5.-.-.- | 914132.3.1228_38.peg or 914132.3.1810_38.peg | -
L-ribulose-phosphate 4-epimerase | L-Ribulose 5-phosphate <-> D-xylulose 5-phosphate(2-) | cytosol | 5.1.3.4 | AMCSP04_RS11900 | -
xylose isomerase | aldehydo-D-xylose <-> D-xylulose | cytosol | 5.3.1.5 | - | -

Genes: AMCSP04_RS06580, AMCSP04_RS13155, AMCSP04_RS04555, 914132.3.1228_38.peg, 914132.3.1810_38.peg, AMCSP04_RS11900